TCA cycle in Dialister succinatiphilus YIT 11850
Subsystem of EMBL GEMs Dialister succinatiphilus YIT 11850, a genome-scale metabolic model of Dialister succinatiphilus YIT 11850. It holds 3 reactions and 6 genes.
The model file names no subsystems; reactions are grouped by the subsystem or pathway that their identifiers have in BiGG, VMH, KEGG or MetaCyc, so a group may be only a fragment of its pathway.

1. 2-oxoglutarate synthase (rev), EC 1.2.7.3
   2-Oxoglutarate + Coenzyme A + H+ + Oxidized ferredoxin -> CO2 + Succinyl-CoA + Reduced ferredoxin  (cytosol)
   Genes: WP_008859792.1 and NW747_RS02200 [WP_008859793_1]

2. Pyruvate carboxylase, EC 6.4.1.1
   ATP + Bicarbonate + Pyruvate -> ADP + H+ + Oxaloacetate + Phosphate  (cytosol)
   Genes: WP_008859881.1 or NW747_RS05755 [WP_008860446_1]

3. Pyruvate dehydrogenase (dihydrolipoamide dehydrogenase) reversible, EC 1.8.1.4
   Nicotinamide adenine dinucleotide + Dihydrolipoamide -> H+ + Nicotinamide adenine dinucleotide - reduced + Lipoamide  (cytosol)
   Genes: WP_008858549.1 or WP_008859410.1

Genes: WP_008859792.1, NW747_RS02200, WP_008859881.1, NW747_RS05755, WP_008858549.1, WP_008859410.1